One subsystem of Lactobacillus delbrueckii subsp. lactis strain CNRZ226 (Tjmoutinho/Lactobacillus), a genome-scale metabolic model of Lactobacillus delbrueckii subsp. lactis: 6 reactions and 6 genes.
The model file names no subsystems; reactions are grouped by the subsystem or pathway that their identifiers have in BiGG, VMH, KEGG or MetaCyc, so a group may be only a fragment of its pathway.

- Pyruvate + D-methylmalonyl-CoA <-> Oxaloacetate + Propionyl-CoA in the cytosol. (S)-2-Methyl-3-oxopropanoyl-CoA:pyruvate carboxyltransferase (EC 2.1.3.1), encoded by 29397_._11_._peg_._812.
- Pyruvate + Malonyl-CoA <-> Acetyl-CoA + Oxaloacetate in the cytosol. Malonyl-CoA:pyruvate carboxytransferase (EC 2.1.3.1), encoded by 29397_._11_._peg_._812.
- Phosphate + Propionyl-CoA <-> CoA + Propionyl phosphate in the cytosol. propanoyl-CoA:phosphate propanoyltransferase (EC 2.3.1.-, 2.3.1.222, 2.3.1.8), encoded by 29397_._11_._peg_._154.
- ATP + Propionate <-> ADP + Propionyl phosphate in the cytosol. ATP:propanoate phosphotransferase (EC 2.7.2.1, 2.7.2.15), encoded by 29397_._11_._peg_._115.
- NADP + CoA + 3-Oxopropanoate <-> NADPH + H+ + Malonyl-CoA in the cytosol. 3-oxopropanoate:NADP+ oxidoreductase (CoA-malonylating) (EC 1.2.1.-, 1.2.1.18, 1.2.1.75), encoded by 29397_._11_._peg_._1120.
- NAD + 2-Hydroxybutyrate <-> NADH + H+ + 2-Oxobutyrate in the cytosol. 2-Hydroxybutyrate:NAD+ oxidoreductase (EC 1.1.1.27), encoded by 29397_._11_._peg_._657 or 29397_._11_._peg_._679.

Subsystem: Propanoate metabolism